One subsystem of 1496.3129.PATRIC.KEGGprot.bhi (csbl/cdifficile_diet_interactions), a genome-scale metabolic model of an organism or community that the file does not name: 10 reactions and 18 genes.
The model file names no subsystems; reactions are grouped by the subsystem or pathway that their identifiers have in BiGG, VMH, KEGG or MetaCyc, so a group may be only a fragment of its pathway.
The model names genes by KEGG entries, such as cdf:CD630_23240. These are probably homologs, not this organism's own genes.

- Xylitol + NAD ⇌ D-Lyxulose + NADH + H+ in the cytosol. 2,3-cis-polyol(DPN) dehydrogenase (C3-5) (EC 1.1.1.9), encoded by cdf:CD630_23240 or cdc:CD196_2134 or cdf:CD630_04900 or cdf:CD630_23230.
- ATP + D-Lyxulose ⇌ ADP + H+ + D-Xylulose5-phosphate in the cytosol. Xylulokinase (EC 2.7.1.17), encoded by cdf:CD630_30650.
- L-ribulose-5-phosphate ⇌ D-Xylulose5-phosphate in the cytosol. L-ribulose-5-phosphate 4-epimerase (EC 5.1.3.4), encoded by cdf:CD630_22780.
- alpha-D-Xylose ⇌ D-Lyxulose in the cytosol. D-xylose aldose-ketose-isomerase (EC 5.3.1.5), encoded by cdf:CD630_30640.
- D-Altronate → 2-keto-3-deoxygluconate + H2O in the cytosol. D-Altronate Hydro-Lyase (2-Dehydro-3-Deoxy-D-Gluconate-Forming) (EC 4.2.1.7), encoded by cdf:CD630_28720 or cdf:CD630_30020 or cdf:CD630_28710 or cdf:CD630_30030.
- UTP + Glucose-1-phosphate ⇌ PPi + UDP-glucose in the cytosol. GALU (EC 2.7.7.9), encoded by cdf:CD630_34880 or cdf:CD630_27150.
- 2-Dehydro-3-deoxy-D-xylonate ⇌ Pyruvate + Glycolaldehyde in the cytosol. 2-Dehydro-3-Deoxy-D-Pentonate Glycolaldehyde-Lyase (Pyruvate-Forming) (EC 4.1.2.28), encoded by lrs:PX52LOC_00995 or cdf:CD630_30000.
- L-Xylulose 1-phosphate ⇌ Glycerone-phosphate + Glycolaldehyde in the cytosol. L-Xylulose 1-Phosphate Glycolaldehyde-Lyase (Glycerone-Phosphate-Forming) (EC 4.1.2.19), encoded by ceu:A7L45_04855.
- 2,5-Dioxopentanoate + H2O + NADP ⇌ NADPH + 2-Oxoglutarate + 2 H+ in the cytosol. 2,5-dioxopentanoate:NADP+ 5-oxidoreductase (EC 1.2.1.26, 1.2.1.3), encoded by cdf:CD630_22060.
- L-Lyxulose + ATP ⇌ L-Xylulose 1-phosphate + ADP + H+ in the cytosol. Atp:L-Xylulose 1-Phosphotransferase (EC 2.7.1.5), encoded by csr:Cspa_c38180.

Genes: cdf:CD630_23240, cdc:CD196_2134, cdf:CD630_04900, cdf:CD630_23230, cdf:CD630_28720, cdf:CD630_30020, cdf:CD630_28710, cdf:CD630_30030, cdf:CD630_34880, cdf:CD630_27150, cdf:CD630_30650, lrs:PX52LOC_00995, cdf:CD630_30000, cdf:CD630_22780, cdf:CD630_30640, cdf:CD630_22060, csr:Cspa_c38180, ceu:A7L45_04855

Subsystem: Pentose and glucuronate interconversions